complex N-linked glycan biosynthesis (plants) in Ectocarpus
Subsystem of phaeogem Ectocarpus sp2 MALE, a genome-scale metabolic model of Ectocarpus. It holds 3 reactions and 2 genes.

reaction | equation | compartment | EC | gene rule | PMID
2.4.1.101-RXN | UDP-N-acetyl-α-D-glucosamine + Man5(GlcNAc)2-[protein] (isomer 5A1,2) => H+ + Man5(GlcNAc)3-[protein] + UDP | cytosol | - | Ecto_sp2_M_contig8640_15632_1 | -
RXN-19009 | GDP-β-L-fucose + a β-D-GlcNAc-(1→2)-α-D-Man-(1→3)-[β-D-GlcNAc-(1→2)-α-D-Man-(1→6)]-[β-D-Xyl-(1→2)]-β-D-Man-(1→4)-β-D-GlcNAc-(1→4)-β-D-GlcNAc}-N-Asn-[protein] => a β-D-GlcNAc-(1→2)-α-D-Man-(1→3)-[β-D-GlcNAc-(1→2)-α-D-Man-(1→6)]-[β-D-Xyl-(1→2)]-β-D-Man-(1→4)-β-D-GlcNAc-(1→4)-[α-L-Fuc-(1→3)]-β-D-GlcNAc}-N-Asn-[protein] + H+ + GDP | cytosol | - | Ecto_sp2_M_contig586_12585_1 | -
RXN-19011 | 2 GDP-β-L-fucose + a β-D-Gal-(1→3)-β-D-GlcNAc-(1→2)-α-D-Man-(1→3)-[β-D-Gal-(1→3)-β-D-GlcNAc-(1→2)-α-D-Man-(1→6)]-[β-D-Xyl-(1→2)]-β-D-Man-(1→4)-β-D-GlcNAc-(1→4)-[α-L-Fuc-(1→3)]-β-D-GlcNAc-N-Asn-[protein] => a β-D-Gal-(1→3)-[α-L-Fuc-(1→4)]-β-D-GlcNAc-(1→2)-α-D-Man-(1→3)-[β-D-Gal-(1→3)-[α-L-Fuc-(1→4)]-β-D-GlcNAc-(1→2)-α-D-Man-(1→6)]-[β-D-Xyl-(1→2)]-β-D-Man-(1→4)-β-D-GlcNAc-(1→4)-[α-L-Fuc-(1→3)]-β-D-GlcNAc-N-Asn-[protein] + 2 GDP + 2 H+ | cytosol | - | Ecto_sp2_M_contig586_12585_1 | -